De Novo Triacylglycerol Biosynthesis TG(16:0/22:0/22:1(13Z)) (SMP0017725, PW018600)

Organism: Homo sapiens
Category: Metabolic

Description:
A triglyceride (TG, triacylglycerol, TAG, or triacylglyceride) is an ester derived from glycerol and three fatty acids. Triglycerides are the main constituents of body fat in humans and other animals, as well as vegetable fat. They are also present in the blood to enable the bidirectional transference of adipose fat and blood glucose from the liver, and are a major component of human skin oils. (Wikipedia) De novo biosynthesis of triglycerides is also known as the phosphatidic acid pathway, and it is mainly associated with the liver and adipose tissue. All membrane-localized enzymes are coloured dark green in the image. First, dihydroxyacetone phosphate (or glycerone phosphate) from glycolysis is used by the cytosolic enzyme glycerol-3-phosphate dehydrogenase [NAD(+)] to synthesize sn-glycerol 3-phosphate. Second, the mitochondrial outer membrane enzyme glycerol-3-phosphate acyltransferase esterifies an acyl-group to the sn-1 position of sn-glycerol 3-phosphate to form 1-acyl-sn-glycerol 3-phosphate (lysophosphatidic acid or LPA). The next three steps are localized to the endoplasmic reticulum membrane. The enzyme 1-acyl-sn-glycerol-3-phosphate acyltransferase converts LPA into phosphatidic acid (1,2-diacyl-sn-glycerol 3-phosphate) by esterifying an acyl-group to the sn-2 position of the glycerol backbone. Next, magnesium-dependent phosphatidate phosphatase catalyzes the conversion of phosphatidic acid into diacylglycerol. Last, the enzyme diacylglycerol O-acyltransferase synthesizes triacylglycerol from diacylglycerol and a fatty acyl-CoA.

Reactions:
1. NADH + Dihydroxyacetone phosphate + Hydrogen Ion => NAD + Glycerol 3-phosphate; enzyme: Glycerol-3-phosphate dehydrogenase [NAD(+)], cytoplasmic (GPD1)
2. Palmityl-CoA + Glycerol 3-phosphate => Coenzyme A + LPA(16:0/0:0); enzyme: Glycerol-3-phosphate acyltransferase 1, mitochondrial (GPAM)
3. Docosanoyl-CoA + LPA(16:0/0:0) => Coenzyme A + PA(16:0/22:0); enzyme: 1-acyl-sn-glycerol-3-phosphate acyltransferase alpha (AGPAT1)
4. Water + PA(16:0/22:0) => DG(16:0/22:0/0:0) + Phosphate; enzyme: Phosphatidate phosphatase LPIN1 (LPIN1)
5. DG(16:0/22:0/0:0) + Erucoyl-CoA => Coenzyme A + TG(16:0/22:0/22:1(13Z)); enzyme: Diacylglycerol O-acyltransferase 1 (DGAT1)

Linked pathways:
Glycolysis via Dihydroxyacetone phosphate

Proteins:
Glycerol-3-phosphate acyltransferase 1, mitochondrial (GPAM, Q9HCL2); Glycerol-3-phosphate dehydrogenase [NAD(+)], cytoplasmic (GPD1, P21695); 1-acyl-sn-glycerol-3-phosphate acyltransferase alpha (AGPAT1, Q99943); Diacylglycerol O-acyltransferase 1 (DGAT1, O75907); Phosphatidate phosphatase LPIN1 (LPIN1, Q14693)

Metabolites:
Coenzyme A; DG(16:0/22:0/0:0); Dihydroxyacetone phosphate; Docosanoyl-CoA; Erucoyl-CoA; Glycerol 3-phosphate; Hydrogen Ion; LPA(16:0/0:0); NAD; NADH; PA(16:0/22:0); Palmityl-CoA; Phosphate; TG(16:0/22:0/22:1(13Z)); Water

References:
PMID 18238778, PMID 21873652, PMID 16214399, PMID 8944226, PMID 24549054, PMID 7772607, PMID 14702039, PMID 17974005